One subsystem of 585528.6 (emmamglass/Gardnerella_Pangenome), a genome-scale metabolic model of Gardnerella vaginalis ATCC 14018 = JCM 11026: 10 reactions and 12 genes.
The model file names no subsystems; reactions are grouped by the subsystem or pathway that their identifiers have in BiGG, VMH, KEGG or MetaCyc, so a group may be only a fragment of its pathway.
The model names genes by KEGG entries, such as gvg:HMPREF0421_20588. These are probably homologs, not this organism's own genes.

- Citrulline + ATP + L-Aspartate => PPi + AMP + 2 H+ + L-Argininosuccinate in the cytosol. ARGSS (EC 6.3.4.5), encoded by gvg:HMPREF0421_20588.
- L-Argininosuccinate <=> L-Arginine + Fumarate in the cytosol. 2-(Nomega-L-arginino)succinate arginine-lyase (fumarate-forming) (EC 4.3.2.1), encoded by gvg:HMPREF0421_20589.
- 2-Oxosuccinamate + H2O <=> NH3 + Oxaloacetate in the cytosol. 2-Oxosuccinamate amidohydrolase (EC 3.5.1.-, 3.5.1.3), no gene assigned.
- NH3 + L-Glutamate + ATP => L-Glutamine + ADP + Phosphate + H+ in the cytosol. Glutamate-Ammonia Ligase (EC 6.3.1.2), encoded by gvg:HMPREF0421_20521 or gvg:HMPREF0421_20432.
- H2O + L-Glutamine => NH3 + L-Glutamate in the cytosol. GLUN (EC 3.5.1.2, 3.5.1.38, 6.3.5.4), encoded by haxi:HAALTHF_04080n or gvg:HMPREF0421_20758 or gvg:HMPREF0421_20757.
- 2-Oxoglutarate + L-Alanine <=> Pyruvate + L-Glutamate in the cytosol. ALT (EC 2.6.1.2), encoded by gvg:HMPREF0421_20226 or gvg:HMPREF0421_20798.
- NADP + 2 L-Glutamate <=> NADPH + 2-Oxoglutarate + L-Glutamine + H+ in the cytosol. GOGAT (EC 1.4.1.13), encoded by dps:DP0632 or pho:PH0876.
- H2O + NADP + L-Glutamate <=> NADPH + NH3 + 2-Oxoglutarate + H+ in the cytosol. Glutamate Dehydrogenase 2 (EC 1.4.1.3, 1.4.1.4), encoded by dps:DP0632 or pho:PH0876.
- L-Glutamine + D-fructose-6-phosphate <=> L-Glutamate + D-Glucosamine phosphate in the cytosol. Glucosamine--Fructose-6-Phosphate Aminotransferase (Isomerizing) (EC 2.6.1.16), encoded by gvg:HMPREF0421_20924.
- H2O + ATP + L-Aspartate + L-Glutamine => PPi + AMP + L-Glutamate + 2 H+ + L-Asparagine in the cytosol. Asparagine Synthase (Glutamine-Hydrolysing) (EC 6.3.5.4), no gene assigned.

Genes: gvg:HMPREF0421_20521, gvg:HMPREF0421_20432, gvg:HMPREF0421_20226, gvg:HMPREF0421_20798, haxi:HAALTHF_04080n, gvg:HMPREF0421_20758, gvg:HMPREF0421_20757, gvg:HMPREF0421_20589, dps:DP0632, pho:PH0876, gvg:HMPREF0421_20588, gvg:HMPREF0421_20924

Subsystem: Alanine, aspartate and glutamate metabolism